One subsystem of akk_GCF_026072915.1 (Zhangjyfree/fast-mic-manuscript), a genome-scale metabolic model of an organism or community that the file does not name: 7 reactions and 1 gene.

reaction | equation | compartment | EC | gene rule | PMID
fumarate reductase | Fumarate + Menaquinol 8 → Succinate + Menaquinone 8 | cytosol | 1.3.5.1 | NZ_AP025943_1_1254 | -
fumarate reductase complex (i.e. FRD, involved in anaerobic respiration, repressed in aerobic respiration) | Succinate + Ubiquinone-8 → Fumarate + Ubiquinol-8 | cytosol | 1.3.5.1 | NZ_AP025943_1_1254 | -
fumarate reductase | Fumarate + 2-Demethylmenaquinol 8 → Succinate + 2-Demethylmenaquinone 8 | cytosol | 1.3.5.1 | NZ_AP025943_1_1254 | -
Succinic dehydrogenase | Succinate + Ubiquinone-6 → Fumarate + Ubiquinol-6 | cytosol | 1.3.5.1 | NZ_AP025943_1_1254 | -
fumarate reductase | Fumarate + Menaquinol6 → Succinate + Menaquinone6 | cytosol | 1.3.5.1 | NZ_AP025943_1_1254 | -
succinate dehydrogenase (menaquinol 7:0 proton) | Fumarate [cytosol] + mql7 [extracellular space] ⇌ Succinate [cytosol] + Menaquinone 7 [extracellular space] | several | 1.3.5.1 | NZ_AP025943_1_1254 | -
succinate dehydrogenase (methylmenaquinol 7: 0proton) | Fumarate [cytosol] + methymenaquinol 7 [extracellular space] → Succinate [cytosol] + methylmenaquinone 7 [extracellular space] | several | 1.3.5.1 | NZ_AP025943_1_1254 | -

Subsystem: succinate to chytochrome c oxidase via cytochrome c6